One subsystem of AGORA 1.03 Propionibacterium avidum 44067, a genome-scale metabolic model of Propionibacterium avidum 44067: 16 reactions and 17 genes.

reaction | equation | compartment | EC | gene rule | PMID
2-Oxogluterate synthase | CO2 + NADH + Succinyl-CoA => 2-Oxoglutarate + CoA + NAD+ | cytosol | - | 1170318.3.peg.958 | -
alcohol dehydrogenase (glycerol) | D-Glyceraldehyde + H+ + NADH <=> Glycerol + NAD+ | cytosol | 1.1.1.21, 1.1.1.72 | g.30858.CDS.374 or g.30858.CDS.37 | -
Dihydroxyacetone phosphotransferase | glycerone + Phosphoenolpyruvate => Dihydroxyacetone phosphate + pyruvate | cytosol | 2.7.1.121 | g.30858.CDS.366 or g.30858.CDS.366 or g.30858.CDS.13 or g.30858.CDS.235 | -
D-Lactate Dehydrogenase | (R)-lactate + NAD+ <=> H+ + NADH + pyruvate | cytosol | 1.1.1.28 | - | -
L-Lactate dehydrogenase, reversible | 2 Ferricytochrome c + (S)-lactate <=> 2 Ferrocytochrome C + 2 H+ + pyruvate | cytosol | - | g.30858.CDS.79 or g.30858.CDS.1775 or g.30858.CDS.680 | -
pyruvate formate lyase | CoA + pyruvate => Acetyl-CoA + Formate | cytosol | 2.3.1.54 | - | -
Acetyl-CoA:carbon-dioxide ligase (ADP-forming) | Acetyl-CoA + Carboxybiotin-carboxyl-carrier protein => Holocarboxylase (biotin covalent bound to Lys residue of apoC) + Malonyl-CoA | cytosol | - | g.30858.CDS.466 and g.30858.CDS.466 | -
Pyruvate-flavodoxin oxidoreductase (EC 1.2.7.-) | Acetyl-CoA + CO2 + Reduced ferredoxin <=> CoA + Oxidized ferredoxin + H+ + pyruvate | cytosol | - | g.30858.CDS.2355 | -
pyruvate oxidase | H2O + pyruvate + Ubiquinone-8 => acetate + CO2 + Ubiquinol-8 | cytosol | - | g.30858.CDS.421 | -
acetate kinase | acetate + ATP <=> Acetyl phosphate + ADP | cytosol | 2.7.2.1, 2.7.2.15 | - | -
phosphotransacetylase | Acetyl-CoA + phosphate <=> Acetyl phosphate + CoA | cytosol | 2.3.1.8 | - | -
Pyrophosphate:acetate phosphotransferase | acetate + Diphosphate => Acetyl phosphate + phosphate | cytosol | - | g.30858.CDS.825 or g.30858.CDS.1435 | -
Hydroxyacylglutathione Hydrolase | H2O + (R)-S-lactoylglutathionate(1-) => Reduced glutathione + H+ + (R)-lactate | cytosol | 3.1.2.6 | g.30858.CDS.1931 | -
S lactate acetaldehyde lyase formate forming, irreversible | (S)-lactate => acetaldehyde + Formate | cytosol | - | g.30858.CDS.1292 or g.30858.CDS.963 | -
L-Lactate dehydrogenase (ubiquinone) | (S)-lactate + Ubiquinone-8 => pyruvate + Ubiquinol-8 | cytosol | 1.1.2.3 | g.30858.CDS.79 or g.30858.CDS.1775 or g.30858.CDS.680 | -
L-Lactate dehydrogenase (menaquinone) | (S)-lactate + Menaquinone 8 => Menaquinol 8 + pyruvate | cytosol | 1.1.2.3 | g.30858.CDS.680 or g.30858.CDS.1775 or g.30858.CDS.79 | -

Subsystem: Pyruvate metabolism